(aminomethyl)phosphonate degradation in Serinicoccus marinus
Subsystem of Serinicoccus-marinus (paromita98/RECONSTRUCTION-OF-GENOME-SCALE-METABOLIC-MODEL), a genome-scale metabolic model of Serinicoccus marinus. It holds 6 reactions and 1 gene.

1. diphosphate phosphohydrolase, EC 3.6.1.1
   H2O + PPi → 2 Phosphate + H+  (cytosol)
   Genes: NZ_CP043808_1_411673_411206

2. Triphosphate phosphohydrolase, EC 3.6.1.1
   H2O + Triphosphate → PPi + Phosphate + H+  (cytosol)
   Genes: NZ_CP043808_1_411673_411206

3. AMP:diphosphate phospho-D-ribosyltransferase, EC 2.4.2.7
   PRPP + Adenine → PPi + H+ + AMP  (cytosol)

4. GMP:diphosphate 5-phospho-alpha-D-ribosyltransferase, EC 2.4.2.7
   PRPP + Guanine → PPi + H+ + GMP  (cytosol)

5. 1-(5'-Phosphoribosyl)-5-amino-4-imidazolecarboxamide:pyrophosphate phosphoribosyltransferase, EC 2.4.2.7
   PRPP + 5-Amino-4-imidazolecarboxyamide → PPi + H+ + AICAR  (cytosol)

6. adenine phosphoribosyltransferase, EC 2.4.2.7
   PPi + H+ + AICAR ⇌ PRPP + C04051  (cytosol)